One subsystem of Lactobacillus fermentum strain BFE 6620 (Tjmoutinho/Lactobacillus), a genome-scale metabolic model of Limosilactobacillus fermentum: 16 reactions and 2 genes.
The model file names no subsystems; reactions are grouped by the subsystem or pathway that their identifiers have in BiGG, VMH, KEGG or MetaCyc, so a group may be only a fragment of its pathway.

reaction | equation | compartment | EC | gene rule | PMID
L-Glutamate:tRNA(Glu) ligase (AMP-forming) | ATP + L-Glutamate + tRNA-Glu -> PPi + AMP + H+ + L-Glutamyl-tRNA-Glu | cytosol | 6.1.1.17, 6.1.1.24 | 1613_._137_._peg_._600 | -
precorrin-8X methylmutase | 2 H+ + Cobalt-precorrin 8 <-> Cobyrinate | cytosol | 5.4.1.2, 5.4.99.60 | 1613_._137_._peg_._25 | -
Precorrin 8X 11,12-methylmutase | 3 H+ + Precorrin 8 <-> Hydrogenobyrinate | cytosol | 5.4.1.2, 5.4.99.61 | 1613_._137_._peg_._25 | -
ATP:cobinamide Cobeta-adenosyltransferase | ATP + H+ + Cobinamide -> Triphosphate + Adenosyl cobinamide | cytosol | 2.5.1.17 | - | -
rxn04413 | GTP + Adenosyl cobinamide -> GDP + H+ + Adenosyl cobinamide phosphate | cytosol | 2.7.1.156 | - | -
Adenosyl cobinamide phosphate guanyltransferase | GTP + Adenosyl cobinamide phosphate -> PPi + H+ + Adenosylcobinamide-GDP | cytosol | 2.7.7.62 | - | -
Adenosylcobalamin 5'-phosphate synthase | alpha-Ribazole + Adenosylcobinamide-GDP -> H+ + GMP + Calomide | cytosol | 2.7.8.26 | - | -
protoheme ferro-lyase (protoporphyrin-forming) | Heme + 2 H+ -> Protoporphyrin + Fe2+ | cytosol | 4.99.1.1 | - | -
Protoporphyrinogen-IX:oxygen oxidoreductase | 6 H2O + 2 Protoporphyrin -> 3 O2 + 2 ProtoporphyrinogenIX | cytosol | 1.3.3.4 | - | -
Coproporphyrinogen:oxygen oxidoreductase(decarboxylating) | 2 H2O + 2 CO2 + ProtoporphyrinogenIX -> O2 + 2 H+ + CoproporphyrinogenIII | cytosol | 1.3.3.3 | - | -
Uroporphyrinogen-III carboxy-lyase | 4 CO2 + CoproporphyrinogenIII -> 4 H+ + UroporphyrinogenIII | cytosol | 4.1.1.37 | - | -
S-Adenosyl-L-methionine:uroporphyrin-III C-methyltransferase | 2 S-Adenosyl-L-methionine + UroporphyrinogenIII -> 2 S-Adenosyl-homocysteine + H+ + Precorrin 2 | cytosol | 2.1.1.107 | - | -
S-Adenosyl-L-methionine:uroporphyrin-III C-methyltransferase | NAD + Precorrin 2 -> NADH + 2 H+ + Sirohydrochlorin | cytosol | 1.3.1.76 | - | -
S-Adenosyl-L-methionine:uroporphyrin-III C-methyltransferase | Sirohydrochlorin + Fe2+ -> 2 H+ + Siroheme | cytosol | 4.99.1.4 | - | -
Nicotinate-nucleotide:dimethylbenzimidazole phospho-D-ribosyltransferase | Nicotinate ribonucleotide + Dimethylbenzimidazole -> H+ + Niacin + alpha-Ribazole 5'-phosphate | cytosol | 2.4.2.21 | - | -
alpha-ribazole 5-phosphate phosphatase | H2O + alpha-Ribazole 5'-phosphate -> Phosphate + alpha-Ribazole | cytosol | 3.1.3.73 | - | -

Subsystem: Porphyrin and chlorophyll metabolism